FNEB6-bin-2_model_KBase_model (celawson87/reverseEcology), a genome-scale metabolic model of an organism or community that the file does not name: subsystems with one or two reactions
The model file names no subsystems; reactions are grouped by the subsystem or pathway that their identifiers have in BiGG, VMH, KEGG or MetaCyc, so a group may be only a fragment of its pathway.

1. Isochorismate pyruvate-hydrolase, EC 3.3.2.1
   H2O + Isochorismate → Pyruvate + 2,3-Dihydroxy-2,3-dihydrobenzoate  (cytosol_0)
   Genes: FNEB6-bin-2.genome.CDS.3774
Subsystem: Biosynthesis of siderophore group nonribosomal peptides

1. UDP apiose apigenin 7 O beta D glucoside 2 O beta D apiofuranosyltransferase, EC 2.4.2.25
   UDP-apiose + Cosmetin ⇌ UDP + Apiin  (cytosol_0)
   Genes: FNEB6-bin-2.genome.CDS.3611
2. S Adenosyl L methionine 5 7 4 trihydroxyflavone 4 O methyltransferase, EC 2.1.1.75
   S-Adenosyl-L-methionine + Apigenin ⇌ S-Adenosyl-homocysteine + H+ + Acacetin  (cytosol_0)
   Genes: FNEB6-bin-2.genome.CDS.3020
Subsystem: Flavone and flavonol biosynthesis

1. trans-2-Methyl-5-isopropylhexa-2,5-dienal dehydrogenase, EC 1.2.1.-
   H2O + NAD + trans-2-Methyl-5-isopropylhexa-2,5-dienal ⇌ NADH + 2 H+ + trans-2-Methyl-5-isopropylhexa-2,5-dienoic acid  (cytosol_0)
   Genes: FNEB6-bin-2.genome.CDS.2298
2. cis-2-Methyl-5-isopropylhexa-2,5-dienal dehydrogenase, EC 1.2.1.-
   H2O + NAD + cis-2-Methyl-5-isopropylhexa-2,5-dienal ⇌ NADH + 2 H+ + cis-2-Methyl-5-isopropylhexa-2,5-dienoic acid  (cytosol_0)
   Genes: FNEB6-bin-2.genome.CDS.2298
Subsystem: Limonene and pinene degradation

1. Guanosine aminohydrolase, EC 3.5.4.15
   H2O + H+ + Guanosine ⇌ NH3 + Xanthosine  (cytosol_0)
   Genes: FNEB6-bin-2.genome.CDS.3167
Subsystem: superpathway of purines degradation in plants

1. Spermidine putrescine 4 aminobutyltransferase propane 1 3 diamine forming, EC 2.5.1.44, 2.5.1.45
   Putrescine + Spermidine ⇌ 1,3-Propanediamine + Homospermidine  (cytosol_0)
   Genes: FNEB6-bin-2.genome.CDS.2755
Subsystem: homospermidine biosynthesis

1. diphosphate phosphohydrolase, EC 3.6.1.1
   H2O + PPi → 2 Phosphate + H+  (cytosol_0)
   Genes: FNEB6-bin-2.genome.CDS.2871
Subsystem: (aminomethyl)phosphonate degradation

1. Putrescine:putrescine 4-aminobutyltransferase (ammonia-forming), EC 2.5.1.44
   2 Putrescine ⇌ NH3 + Homospermidine  (cytosol_0)
   Genes: FNEB6-bin-2.genome.CDS.2755
Subsystem: Tropane, piperidine and pyridine alkaloid biosynthesis

1. galactarate hydro lyase 5 dehydro 4 deoxy D glucarate forming, EC 4.2.1.42
   D-Mucic acid → H2O + 5-Dehydro-4-deoxy-D-glucarate  (cytosol_0)
   Genes: FNEB6-bin-2.genome.CDS.2913
2. L-Arabinonate hydro-lyase, EC 4.2.1.25
   L-Arabinonate → H2O + 2-Dehydro-3-deoxy-L-pentonate  (cytosol_0)
   Genes: FNEB6-bin-2.genome.CDS.2171
Subsystem: Ascorbate and aldarate metabolism

1. ATP 3 dephospho CoA 5 triphosphoribosyltransferase, EC 2.4.2.52, 2.7.8.25
   ATP + Dephospho-CoA ⇌ Adenine + 2'-(5''-triphosphoribosyl)-3'-dephospho-CoA  (cytosol_0)
   Genes: FNEB6-bin-2.genome.CDS.2284 or FNEB6-bin-2.genome.CDS.3301
Subsystem: citrate lyase activation

1. 2,5-Dihydro-5-oxofuran-2-acetate lyase (decyclizing), EC 5.5.1.1
   Muconolactone ⇌ H+ + cis,cis-Muconate  (cytosol_0)
   Genes: FNEB6-bin-2.genome.CDS.2888
Subsystem: catechol degradation to beta-ketoadipate

1. rxn03762, EC 2.5.1.66
   L-Arginine + Glyceraldehyde3-phosphate ⇌ Phosphate + H+ + L-N2-(2-Carboxyethyl)arginine  (cytosol_0)
   Genes: FNEB6-bin-2.genome.CDS.3687
Subsystem: Clavulanic acid biosynthesis

1. ATP:riboflavin 5'-phosphotransferase, EC 2.7.1.26
   ATP + Riboflavin ⇌ ADP + FMN + H+  (cytosol_0)
   Genes: (FNEB6-bin-2.genome.CDS.2987) and (FNEB6-bin-2.genome.CDS.2987)
2. ATP:FMN adenylyltransferase, EC 2.7.7.2
   ATP + FMN → PPi + FAD  (cytosol_0)
   Genes: (FNEB6-bin-2.genome.CDS.2987) and (FNEB6-bin-2.genome.CDS.2987)
Subsystem: Riboflavin metabolism

1. Sedoheptulose 1,7-bisphosphate D-glyceraldehyde-3-phosphate-lyase, EC 4.1.2.-, 4.1.2.13
   Sedoheptulose 1,7-bisphosphate ⇌ Glycerone-phosphate + D-Erythrose4-phosphate  (cytosol_0)
   Genes: ((FNEB6-bin-2.genome.CDS.2310)) or ((FNEB6-bin-2.genome.CDS.2026))
2. D Fructose 6 phosphate D glyceraldehyde 3 phosphate glycolaldehyde transferase, EC 2.2.1.1
   D-fructose-6-phosphate + Glyceraldehyde3-phosphate ⇌ D-Xylulose5-phosphate + D-Erythrose4-phosphate  (cytosol_0)
   Genes: FNEB6-bin-2.genome.CDS.3203
Subsystem: Carbon fixation in photosynthetic organisms

1. rxn07261, EC 2.7.8.1
   CMP + 2 H+ + Plasmenylethanolamine ⇌ CDPethanolamine + 1-Alkenyl-2-acylglycerol  (cytosol_0)
   Genes: FNEB6-bin-2.genome.CDS.3145
2. CDPethanolamine 1 alkyl 2 acylglycerol ethanolaminephosphotransferase, EC 2.7.8.1
   CDPethanolamine + 1-Alkyl-2-acylglycerol ⇌ CMP + 2 H+ + 1-Alkyl-2-acylglycerophosphoethanolamine  (cytosol_0)
   Genes: FNEB6-bin-2.genome.CDS.3145
Subsystem: Ether lipid metabolism

1. UDP galactose:undecaprenyl-phosphate galactose phosphotransferase, EC 2.7.8.6
   UDP-galactose + Undecaprenylphosphate ⇌ UMP + alpha-D-Galactosyl-diphosphoundecaprenol  (cytosol_0)
   Genes: FNEB6-bin-2.genome.CDS.1992
Subsystem: succinoglycan biosynthesis

1. S Adenosyl L methionine 16 methoxy 2 3 dihydro 3 hydroxytabersonine N methyltransferase, EC 2.1.1.99
   S-Adenosyl-L-methionine + 16-Methoxy-2,3-dihydro-3-hydroxytabersonine ⇌ S-Adenosyl-homocysteine + H+ + Deacetoxyvindoline  (cytosol_0)
   Genes: FNEB6-bin-2.genome.CDS.3600
Subsystem: Indole alkaloid biosynthesis

1. ornithine racemase, EC 5.1.1.10, 5.1.1.12, 5.1.1.9
   Ornithine ⇌ D-Ornithine  (cytosol_0)
   Genes: FNEB6-bin-2.genome.CDS.3450
2. arginine racemase, EC 5.1.1.9
   L-Arginine ⇌ D-Arginine  (cytosol_0)
   Genes: FNEB6-bin-2.genome.CDS.3450
Subsystem: D-Arginine and D-ornithine metabolism

1. L-arginine:taurine amidinotransferase, EC 2.1.4.1
   L-Arginine + Taurine ⇌ Ornithine + Taurocyamine  (cytosol_0)
   Genes: FNEB6-bin-2.genome.CDS.3202 or FNEB6-bin-2.genome.CDS.2855
Subsystem: Taurine and hypotaurine metabolism

1. GTP 7,8-8,9-dihydrolase, EC 3.5.4.16
   H2O + GTP → Formate + H+ + 7,8-Dihydroneopterin 3'-triphosphate  (cytosol_0)
   Genes: FNEB6-bin-2.genome.CDS.2096
Subsystem: superpathway of chorismate metabolism

1. rxn03921, EC 1.2.1.-
   H2O + NAD + 1-Hydroxy-2-naphthaldehyde ⇌ NADH + 2 H+ + 1-Hydroxy-2-naphthoate  (cytosol_0)
   Genes: FNEB6-bin-2.genome.CDS.2298
2. 2 formylbenzoate NAD oxidoreductase, EC 1.2.1.78
   H2O + NAD + o-Formylbenzoic acid ⇌ NADH + 2 H+ + Phthalate  (cytosol_0)
   Genes: FNEB6-bin-2.genome.CDS.2298
Subsystem: Polycyclic aromatic hydrocarbon degradation

1. carbonate hydro lyase carbon dioxide forming, EC 4.2.1.1
   H+ + H2CO3 ⇌ H2O + CO2  (cytosol_0)
   Genes: FNEB6-bin-2.genome.CDS.2224
Subsystem: Nitrogen metabolism

1. Acetoin racemase, EC 5.1.2.4
   ACTN ⇌ (S)-Acetoin  (cytosol_0)
   Genes: FNEB6-bin-2.genome.CDS.3285
2. Acetoacetate:CoA ligase (AMP-forming), EC 6.2.1.16
   ATP + CoA + Acetoacetate → PPi + AMP + H+ + Acetoacetyl-CoA  (cytosol_0)
   Genes: FNEB6-bin-2.genome.CDS.3438
Subsystem: Butanoate metabolism

1. dimethylallyl-diphosphate:leachianone-G 2''-dimethylallyltransferase, EC 2.5.1.71
   DMAPP + Leachianone G ⇌ PPi + H+ + Sophoraflavanone G  (cytosol_0)
   Genes: FNEB6-bin-2.genome.CDS.3042
2. dimethylallyl-diphosphate:naringenin 8-dimethylallyltransferase, EC 2.5.1.70
   DMAPP + Naringenin ⇌ PPi + H+ + Flavaprenin  (cytosol_0)
   Genes: FNEB6-bin-2.genome.CDS.2063
Subsystem: sophoraflavanone G biosynthesis

1. Phosphoenolpyruvate:glycerone phosphotransferase, EC 2.7.1.121
   Phosphoenolpyruvate + Glycerone ⇌ Pyruvate + Glycerone-phosphate  (cytosol_0)
   Genes: ((FNEB6-bin-2.genome.CDS.2533)) or ((FNEB6-bin-2.genome.CDS.2534))
Subsystem: glycerol degradation V

1. L cysteinylglycine dipeptidase, EC 3.4.11.1, 3.4.11.2, 3.4.11.23
   H2O + Cys-Gly ⇌ Glycine + L-Cysteine  (cytosol_0)
   Genes: ((FNEB6-bin-2.genome.CDS.2630)) or ((FNEB6-bin-2.genome.CDS.3375 or FNEB6-bin-2.genome.CDS.2711)) or ((FNEB6-bin-2.genome.CDS.2922 or FNEB6-bin-2.genome.CDS.2921))
2. Thiosulfate:thiol sulfurtransferase, EC 2.8.1.3
   2 GSH + H2S2O3 ⇌ H+ + Sulfite + Oxidized glutathione + H2S  (cytosol_0)
   Genes: FNEB6-bin-2.genome.CDS.3534 or FNEB6-bin-2.genome.CDS.3517 or FNEB6-bin-2.genome.CDS.2342
Subsystem: Glutathione metabolism

1. (S)-2,3-Epoxysqualene mutase (cyclizing, lanosterol-forming), EC 5.4.99.7
   Squalene 2,3-oxide ⇌ Lanosterol  (cytosol_0)
   Genes: FNEB6-bin-2.genome.CDS.2888
2. cholesterol ester acylhydrolase, EC 3.1.1.13
   H2O + Cholesterol ester ⇌ Carboxylic acid + H+ + Cholesterol  (cytosol_0)
   Genes: FNEB6-bin-2.genome.CDS.2840
Subsystem: Steroid biosynthesis

1. rxn11040, EC 1.1.1.343, 1.1.1.44
   NAD + 6-Phospho-D-gluconate ⇌ NADH + CO2 + D-Ribulose5-phosphate  (cytosol_0)
   Genes: FNEB6-bin-2.genome.CDS.2443
Subsystem: heterolactic fermentation

1. CTP:N-methylethanolamine-phosphate cytidylyltransferase, EC 2.7.7.57
   CTP + N-Methylethanolamine phosphate ⇌ PPi + CDP-N-methylethanolamine  (cytosol_0)
   Genes: FNEB6-bin-2.genome.CDS.2396
Subsystem: superpathway of phospholipid biosynthesis II (plants)

1. F1 ATPase, EC 3.6.3.14, 7.1.2.2
   ADP [cytosol_0] + Phosphate [cytosol_0] + 4 H+ [extracellular_0] ⇌ H2O [cytosol_0] + ATP [cytosol_0] + 3 H+ [cytosol_0]
   Genes: (FNEB6-bin-2.genome.CDS.3689) and (FNEB6-bin-2.genome.CDS.3688) and (FNEB6-bin-2.genome.CDS.3691) and (FNEB6-bin-2.genome.CDS.3697 or FNEB6-bin-2.genome.CDS.3696) and (FNEB6-bin-2.genome.CDS.3692) and (FNEB6-bin-2.genome.CDS.3690)
Subsystem: ATP biosynthesis

1. alanine racemase, EC 5.1.1.1
   L-Alanine ⇌ D-Alanine  (cytosol_0)
   Genes: ((FNEB6-bin-2.genome.CDS.2646)) or ((FNEB6-bin-2.genome.CDS.3632))
Subsystem: D-Alanine metabolism

1. Cyclohexylamine:oxygen oxidoreductase (deaminating), EC 1.4.3.12
   H2O + O2 + Cyclohexanamine ⇌ NH3 + H2O2 + Cyclohexanone  (cytosol_0)
   Genes: FNEB6-bin-2.genome.CDS.2091
Subsystem: Caprolactam degradation

1. CTP:3-deoxy-D-manno-octulosonate cytidylyltransferase, EC 2.7.7.38
   CTP + KDO → PPi + H+ + CMP-KDO  (cytosol_0)
   Genes: FNEB6-bin-2.genome.CDS.2968
Subsystem: Lipopolysaccharide biosynthesis

1. dihydronicotinamide adenine dinucleotide coenzyme Q reductase, EC 1.6.5.2, 1.6.5.3, 1.6.5.9
   NADH + H+ + Ubiquinone-8 → NAD + Ubiquinol-8  (cytosol_0)
   Genes: FNEB6-bin-2.genome.CDS.2011 or FNEB6-bin-2.genome.CDS.2017 or FNEB6-bin-2.genome.CDS.2429
2. fumarate reductase complex ie FRD involved in anaerobic respiration repressed in aerobic respiration, EC 1.3.5.1, 1.3.99.1
   Succinate + Ubiquinone-8 ⇌ Fumarate + Ubiquinol-8  (cytosol_0)
   Genes: ((FNEB6-bin-2.genome.CDS.2180)) or ((FNEB6-bin-2.genome.CDS.2179) and (FNEB6-bin-2.genome.CDS.2180))
Subsystem: aerobic respiration I (cytochrome c)

1. 3-Ketolactose galactohydrolase, EC 3.2.1.23
   H2O + 3-Ketolactose ⇌ beta-D-Glucose + 3-Keto-beta-D-galactose  (cytosol_0)
   Genes: FNEB6-bin-2.genome.CDS.3548
Subsystem: lactose degradation II

1. acetyl CoA acetoin O acetyltransferase, EC 2.3.1.190
   NAD + CoA + ACTN ⇌ NADH + Acetyl-CoA + H+ + Acetaldehyde  (cytosol_0)
   Genes: (FNEB6-bin-2.genome.CDS.2407) and (FNEB6-bin-2.genome.CDS.2408 or FNEB6-bin-2.genome.CDS.2901) and (FNEB6-bin-2.genome.CDS.3665 or FNEB6-bin-2.genome.CDS.2406)
Subsystem: acetoin degradation

1. (3S)-3-Hydroxyacyl-CoA:NAD+ oxidoreductase, EC 1.1.1.35
   NAD + (Hydroxymethylphenyl)succinyl-CoA ⇌ NADH + H+ + Benzoylsuccinyl-CoA  (cytosol_0)
   Genes: FNEB6-bin-2.genome.CDS.3450
Subsystem: Toluene degradation

1. (Z)-phenylacetaldehyde-oxime hydro-lyase, EC 4.99.1.7
   (Z)-Phenylacetaldehyde oxime ⇌ H2O + Benzyl cyanide  (cytosol_0)
   Genes: FNEB6-bin-2.genome.CDS.2646
Subsystem: Cyanoamino acid metabolism

1. geranylgeranyl diphosphate isopentenyl diphosphate transtransferase, EC 2.5.1.81
   Isopentenyldiphosphate + Geranylgeranyl diphosphate → PPi + H+ + pendp  (cytosol_0)
   Genes: FNEB6-bin-2.genome.CDS.2041
Subsystem: ophiobolin F biosynthesis

1. UDP N acetyl D glucosamine undecaprenyl phosphate N acetyl D glucosamine phosphotransferase, EC 2.7.8.33
   UDP-N-acetylglucosamine + Undecaprenylphosphate ⇌ UMP + Undecaprenyl diphospho N-acetyl-glucosamine  (cytosol_0)
   Genes: FNEB6-bin-2.genome.CDS.3698
Subsystem: enterobacterial common antigen biosynthesis

1. Trichloroethanol:NAD+ oxidoreductase, EC 1.1.1.1
   NADH + H+ + Chloral hydrate ⇌ H2O + NAD + Trichloroethanol  (cytosol_0)
   Genes: FNEB6-bin-2.genome.CDS.3275 or FNEB6-bin-2.genome.CDS.2811 or FNEB6-bin-2.genome.CDS.3344 or FNEB6-bin-2.genome.CDS.3130
Subsystem: Metabolism of xenobiotics by cytochrome P450

1. Retinol:NAD+ oxidoreductase, EC 1.1.1.1, 1.1.1.105
   NAD + Retinol ⇌ NADH + H+ + Retinal  (cytosol_0)
   Genes: FNEB6-bin-2.genome.CDS.3275 or FNEB6-bin-2.genome.CDS.2811 or FNEB6-bin-2.genome.CDS.3344 or FNEB6-bin-2.genome.CDS.3130
Subsystem: Retinol metabolism

1. 2-Isopentenyl-diphosphate:ATP delta2-isopentenyltransferase, EC 2.5.1.-, 2.5.1.112
   ATP + DMAPP ⇌ PPi + H+ + Isopentenyl-ATP  (cytosol_0)
   Genes: FNEB6-bin-2.genome.CDS.2095
2. 2-Isopentenyl-diphosphate:ADP delta2-isopentenyltransferase, EC 2.5.1.-, 2.5.1.112
   ADP + DMAPP ⇌ PPi + H+ + Isopentenyl-ADP  (cytosol_0)
   Genes: FNEB6-bin-2.genome.CDS.2095
Subsystem: Zeatin biosynthesis

1. acyl coenzyme A ligase, EC 6.2.1.3
   ATP + CoA + ocdca → PPi + AMP + H+ + strcoa  (cytosol_0)
   Genes: FNEB6-bin-2.genome.CDS.3438
2. acyl coenzyme A ligase, EC 6.2.1.3
   ATP + CoA + Myristic acid → PPi + AMP + H+ + Myristoyl-CoA  (cytosol_0)
   Genes: FNEB6-bin-2.genome.CDS.3438
Subsystem: long-chain fatty acid activation

1. rxn04658, EC 1.2.1.-
   NADPH + H+ + N2-Acetyl-L-aminoadipyl-delta-phosphate → NADP + Phosphate + N2-Acetyl-L-aminoadipate semialdehyde  (cytosol_0)
   Genes: FNEB6-bin-2.genome.CDS.2298
Subsystem: L-lysine biosynthesis V

1. 2E 6E farnesyl diphosphate lyase 3E 6E alpha farnesene forming, EC 4.2.3.46
   Farnesyldiphosphate ⇌ PPi + H+ + alpha-Farnesene  (cytosol_0)
   Genes: FNEB6-bin-2.genome.CDS.3308
Subsystem: Sesquiterpenoid and triterpenoid biosynthesis

1. ATP:thiamin-phosphate phosphotransferase, EC 2.7.4.16
   ATP + H+ + Thiamine phosphate ⇌ ADP + TPP  (cytosol_0)
   Genes: FNEB6-bin-2.genome.CDS.3479
Subsystem: Thiamine metabolism

1. Succinate:(acceptor) oxidoreductase, EC 1.3.99.1
   Fumarate + FADH2 → FAD + Succinate + H+  (cytosol_0)
   Genes: (FNEB6-bin-2.genome.CDS.2180) and (FNEB6-bin-2.genome.CDS.2179)
Subsystem: Carbon fixation pathways in prokaryotes

1. biuret amidohydrolase, EC 3.5.1.84
   H2O + Biuret ⇌ NH3 + Allophanate  (cytosol_0)
   Genes: FNEB6-bin-2.genome.CDS.3288
Subsystem: Atrazine degradation

1. 2 Oxoglutarate dehydrogenase complex, EC 1.2.1.M9, 1.2.4.2, 1.8.1.4
   NAD + CoA + 2-Oxoglutarate ⇌ NADH + CO2 + Succinyl-CoA  (cytosol_0)
   Genes: FNEB6-bin-2.genome.CDS.2455
Subsystem: superpathway of cytosolic glycolysis (plants), pyruvate dehydrogenase and TCA cycle

1. 5 fluorouridine monophosphate diphosphate phospho alpha D ribosyl transferase, EC 2.4.2.10
   PRPP + 5-FU ⇌ PPi + 5-Fluorouridine monophosphate  (cytosol_0)
   Genes: FNEB6-bin-2.genome.CDS.2319
2. 5'-deoxy-5-fluorocytidine aminohydrolase, EC 3.5.4.5
   H2O + H+ + 5'-Deoxy-5-fluorocytidine ⇌ NH3 + Doxifluridine  (cytosol_0)
   Genes: FNEB6-bin-2.genome.CDS.2673 or FNEB6-bin-2.genome.CDS.2131
Subsystem: Drug metabolism - other enzymes

1. S dihydroorotate quinone oxidoreductase, EC 1.3.3.1, 1.3.5.2
   S-Dihydroorotate + Ubiquinone-8 → Orotate + Ubiquinol-8  (cytosol_0)
   Genes: (FNEB6-bin-2.genome.CDS.3295) and (FNEB6-bin-2.genome.CDS.3296)
Subsystem: superpathway of histidine, purine, and pyrimidine biosynthesis

1. ATP:Sedoheptulose 7-phosphate 1-phosphotransferase, EC 2.7.1.11
   ATP + Sedoheptulose7-phosphate ⇌ ADP + H+ + Sedoheptulose 1,7-bisphosphate  (cytosol_0)
   Genes: FNEB6-bin-2.genome.CDS.3100
Subsystem: sedoheptulose bisphosphate bypass

1. D Galactosyl N acetyl D galactosaminyl N acetylneuraminyl D galactosyl D glucosylceramide galactohydrolase, EC 3.2.1.23
   H2O + GM1 ⇌ Galactose + GM2  (cytosol_0)
   Genes: FNEB6-bin-2.genome.CDS.3548
Subsystem: Glycosphingolipid biosynthesis - ganglio series

1. D glucose 6 phosphate NADP 1 oxidoreductase, EC 1.1.1.363, 1.1.1.49
   NADP + D-glucose-6-phosphate ⇌ NADPH + H+ + 6-phospho-D-glucono-1-5-lactone  (cytosol_0)
   Genes: FNEB6-bin-2.genome.CDS.2444
Subsystem: pentose phosphate pathway (oxidative branch) I

1. S adenosyl L methionine S adenosyl L methionine 3 amino 3 carboxypropyltransferase, EC 2.5.1.43
   3 S-Adenosyl-L-methionine ⇌ 4 H+ + 3 5-Methylthioadenosine + Nicotianamine  (cytosol_0)
   Genes: FNEB6-bin-2.genome.CDS.2796
Subsystem: 2'-deoxymugineic acid phytosiderophore biosynthesis